One subsystem of Path2Models BMID000000142077, a genome-scale metabolic model of Clostridium saccharoperbutylacetonicum N1-4(HMT): 1 reaction and 1 gene.
The model assigns no subsystems; reactions are grouped by the KEGG pathway of their KEGG reaction, so a group may be only a fragment of its pathway. Arrows are two-way because the pipeline did not curate directions.

- indole + D-glyceraldehyde 3-phosphate <-> (1S,2R)-1-C-(indol-3-yl)glycerol 3-phosphate(2-) in the intracellular. (1S,2R)-1-C-(indol-3-yl)glycerol 3-phosphate D-glyceraldehyde-3-phosphate-lyase (EC 4.1.2.8, 4.2.1.20), encoded by Cspa_c30550.

Subsystem: Benzoxazinoid biosynthesis